# Phosphatidylethanolamine Biosynthesis PE(18:0/14:0) (SMP0131374, PW133042)

Organism: Mus musculus
Category: Metabolite Pathway / Metabolic
Propagated by homology from PW016072

## Summary
Phosphatidylethanolamines (PE) are a class of phospholipids that incorporate a phosphoric acid headgroup into a diacylglycerol backbone. They are the second most abundant phospholipid in eukaryotic cell membranes, and contrary to phosphatidylcholine, it is concentrated with phosphatidylserine in the cell membrane's inner leaflet. In Homo sapiens, there exist two phosphatidylethanolamine biosynthesis pathways. In the visualization, all enzymes that are dark green in colour are membrane-localized. The first pathway synthesizes phosphatidylethanolamine from ethanolamine via the Kennedy pathway. First, the cytosol-localized enzyme choline/ethanolamine kinase catalyzes the conversion of choline into phosphocholine. Second, choline-phosphate cytidylyltransferase, localized to the endoplasmic reticulum membrane, catalyzes the conversion of phosphocholine to CDP-choline. Last, choline/ethanolaminephosphotransferase catalyzes phosphatidylcholine biosynthesis from CDP-choline. It requires either magnesium or manganese ions as cofactors. Phosphatidylethanolamine is also synthesized from phosphatidylserine at the mitochondrial inner membrane by phosphatidylserine decarboxylase. Phosphatidylserine, itself, is synthesized using a base-exchange reaction with phosphatidylcholine. This reaction is catalyzed by phosphatidylserine synthase which is located in the endoplasmic reticulum membrane.

## Reactions among these elements
1. Ethanolamine + Adenosine triphosphate => O-Phosphoethanolamine + Adenosine diphosphate + Hydrogen Ion; catalysed by Choline/ethanolamine kinase (Chka)
2. Cytidine triphosphate + O-Phosphoethanolamine => Pyrophosphate + CDP-ethanolamine; catalysed by Ethanolamine-phosphate cytidylyltransferase (Pcyt2)
3. CDP-ethanolamine + DG(18:0/14:0/0:0) => Cytidine monophosphate + PE(18:0/14:0); catalysed by Choline/ethanolaminephosphotransferase
4. PC(18:0/14:0) + L-Serine => Choline + PS(18:0/14:0); catalysed by Phosphatidylserine synthase
5. PS(18:0/14:0) + Hydrogen Ion => PE(18:0/14:0) + Carbon dioxide; catalysed by phosphatidylserine decarboxylase, Phosphatidylserine decarboxylase

## Proteins
Ethanolamine-phosphate cytidylyltransferase (Pcyt2, Q922E4)

## Metabolites
Adenosine diphosphate; Adenosine triphosphate; Carbon dioxide; CDP-ethanolamine; Choline; Cytidine monophosphate; Cytidine triphosphate; DG(18:0/14:0/0:0); Ethanolamine; Hydrogen Ion; L-Serine; O-Phosphoethanolamine; PC(18:0/14:0); PE(18:0/14:0); Phosphatidylcholine; PS(18:0/14:0); Pyrophosphate

## References
PMID 9714798, PMID 10706593, PMID 19468303, PMID 15489334, PMID 21183079, PMID 9516423, PMID 16141072